bin_009 (David-Lee86/min-com-choc): 5-methylbenzimidazolyl adenosylcobamide biosynthesis from adenosylcobinamide-GDP
Organism: an organism or community that the file does not name
3 reactions and 7 genes.

1. RXN-19306
   β-nicotinate D-ribonucleotide + 5-methylbenzimidazole => 5-methylbenzimidazole ribotide phosphate + nicotinate + H+  (cytosol)
   Genes: bin_009_contig21_130154_131197_-

2. RXN-19307
   adenosylcobinamide-GDP + 5-methylbenzimidazole ribotide phosphate => Coα-[α-(5-methylbenzimidazolyl)]-Coβ-adenosylcobamide 5'-phosphate + GMP + H+  (cytosol)
   Genes: (bin_009_contig21_129619_130044_-) or (bin_009_contig21_129349_129609_-)

3. RXN-19324
   Coα-[α-(5-methylbenzimidazolyl)]-Coβ-adenosylcobamide 5'-phosphate + H2O => Coα-[α-(5-methylbenzimidazolyl)]-Coβ-adenosylcobamide + phosphate  (cytosol)
   Genes: (bin_009_contig21_114384_114788_+) or (bin_009_contig6_32252_32923_-) or (bin_009_contig21_114698_114982_+) or (bin_009_contig21_121059_121502_-)

Genes: bin_009_contig21_130154_131197_-, bin_009_contig21_129619_130044_-, bin_009_contig21_129349_129609_-, bin_009_contig21_114384_114788_+, bin_009_contig6_32252_32923_-, bin_009_contig21_114698_114982_+, bin_009_contig21_121059_121502_-